chitin derivatives degradation in Phycisphaera mikurensis
Subsystem of Phycisphaera-mikurensis (paromita98/RECONSTRUCTION-OF-GENOME-SCALE-METABOLIC-MODEL), a genome-scale metabolic model of Phycisphaera mikurensis. It holds 3 reactions and 1 gene.

reaction | equation | compartment | EC | gene rule | PMID
D-glucosamine-6-phosphate aminohydrolase (ketol isomerizing) | H2O + D-Glucosamine phosphate → NH3 + D-fructose-6-phosphate | cytosol | 3.5.99.6, 5.3.1.10 | NC_017080_1_1506659_1507306 | -
N-Acetyl-D-glucosamine 1-phosphate 1,6-phosphomutase | N-Acetyl-D-glucosamine 6-phosphate ⇌ N-Acetyl-D-glucosamine1-phosphate | cytosol | 5.4.2.3, 2.7.5.2 | - | -
D-glucosamine-6-phosphate aminohydrolase (ketol isomerizing) | H2O + D-Glucosamine phosphate → NH3 + 6-O-phosphonato-beta-D-fructofuranose | cytosol | 3.5.99.6, 5.3.1.10 | NC_017080_1_1506659_1507306 | -